One subsystem of 1309.331 (emmamglass/Bacterial_Pathogens_GENRE_Database), a genome-scale metabolic model of Streptococcus mutans: 15 reactions and 20 genes.
The model file names no subsystems; reactions are grouped by the subsystem or pathway that their identifiers have in BiGG, VMH, KEGG or MetaCyc, so a group may be only a fragment of its pathway.
The model names genes by KEGG entries, such as smu:SMU_966. These are probably homologs, not this organism's own genes.

reaction | equation | compartment | EC | gene rule | PMID
ATP:L-homoserine O-phosphotransferase | L-Homoserine + ATP -> O-Phospho-L-homoserine + ADP + H+ | cytosol | 2.7.1.39 | smu:SMU_966 or hsw:Hsw_PA0101 | -
O-Phospho-L-homoserine phospho-lyase (adding water) | H2O + O-Phospho-L-homoserine -> Phosphate + L-Threonine | cytosol | 4.2.3.1, 4.2.99.2 | smj:SMULJ23_0056 | -
L-serine dehydratase | L-Threonine -> NH3 + 2-Oxobutyrate | cytosol | 4.3.1.19 | smu:SMU_234 | -
Aspartate Kinase | ATP + L-Aspartate <-> 4-Phospho-L-aspartate + ADP | cytosol | 2.7.2.4 | smj:SMULJ23_0390 | -
Aspartate-Semialdehyde Dehydrogenase | NADPH + H+ + 4-Phospho-L-aspartate <-> L-Aspartate4-semialdehyde + NADP + Phosphate | cytosol | 1.2.1.11 | smc:SmuNN2025_1034 or kci:CKCE_0405 | -
Homoserine Dehydrogenase | NAD + L-Homoserine <-> NADH + H+ + L-Aspartate4-semialdehyde | cytosol | 1.1.1.3 | smj:SMULJ23_1064 | -
Homoserine Dehydrogenase | NADP + L-Homoserine <-> NADPH + H+ + L-Aspartate4-semialdehyde | cytosol | 1.1.1.3 | smj:SMULJ23_1064 | -
R09800 | Ectoine + H2O <-> (2S)-2-acetamido-4-aminobutanoate | cytosol | 3.5.4.44 | bfd:NCTC4823_03388 or ble:BleG1_4014 | -
L-O-Phosphoserine phosphohydrolase | phosphoserine + H2O -> Phosphate + L-Serine | cytosol | 3.1.3.3 | obj:EIO64_02585 or cale:FDN13_02295 or smc:SmuNN2025_0786 | -
Tryptophan Synthase | L-Serine + Indoleglycerol phosphate <-> H2O + L-Tryptophan + Glyceraldehyde3-phosphate | cytosol | 4.2.1.20 | smu:SMU_537 or smc:SmuNN2025_1433 | -
5,10-Methylenetetrahydrofolate:glycine hydroxymethyltransferase | L-Serine + Tetrahydrofolate <-> H2O + Glycine + 5-10-Methylenetetrahydrofolate | cytosol | 2.1.2.1 | smc:SmuNN2025_0954 | -
L-Serine Ammonia-Lyase | L-Serine -> NH3 + Pyruvate | cytosol | 4.2.1.13, 4.3.1.17, 4.3.1.19 | smu:SMU_234 | -
Phosphoglycerate Dehydrogenase | NAD + 3-Phosphoglycerate <-> 3-Phosphonooxypyruvate + NADH + H+ | cytosol | 1.1.1.95 | smu:SMU_1653 | -
3Php Transaminase | 2-Oxoglutarate + phosphoserine <-> L-Glutamate + 3-Phosphonooxypyruvate | cytosol | 2.6.1.52 | smj:SMULJ23_0477 | -
dihydrolipoylprotein:NAD+ oxidoreductase | Dihydrolipolprotein + NAD <-> Lipoylprotein + NADH + H+ | cytosol | 1.8.1.4 | smj:SMULJ23_0108 or smut:SMUGS5_06355 | -

Subsystem: Glycine, serine and threonine metabolism